# Cardiolipin Biosynthesis CL(i-13:0/i-14:0/18:2(9Z,11Z)/i-22:0) (SMP0057545, PW058466)

Organism: Homo sapiens
Category: Disease

## Summary
Cardiolipin (CL) is an important component of the inner mitochondrial membrane where it constitutes about 20% of the total lipid composition. It is essential for the optimal function of numerous enzymes that are involved in mitochondrial energy metabolism. (Wikipedia) Cardiolipin biosynthesis occurs mainly in the mitochondria, but there also exists an alternative synthesis route for CDP-diacylglycerol that takes place in the endoplasmic reticulum. This second route may supplement this pathway. All membrane-localized enzymes are coloured dark green in the image. First, dihydroxyacetone phosphate (or glycerone phosphate) from glycolysis is used by the cytosolic enzyme glycerol-3-phosphate dehydrogenase [NAD(+)] to synthesize sn-glycerol 3-phosphate. Second, the mitochondrial outer membrane enzyme glycerol-3-phosphate acyltransferase esterifies an acyl-group to the sn-1 position of sn-glycerol 3-phosphate to form 1-acyl-sn-glycerol 3-phosphate (lysophosphatidic acid or LPA). Third, the enzyme 1-acyl-sn-glycerol-3-phosphate acyltransferase converts LPA into phosphatidic acid (PA or 1,2-diacyl-sn-glycerol 3-phosphate) by esterifying an acyl-group to the sn-2 position of the glycerol backbone. PA is then transferred to the inner mitochondrial membrane to continue cardiolipin synthesis. Fourth, magnesium-dependent phosphatidate cytidylyltransferase catalyzes the conversion of PA into CDP-diacylglycerol. Fifth, CDP-diacylglycerol--glycerol-3-phosphate 3-phosphatidyltransferase synthesizes phosphatidylglycerophosphate (PGP). Sixth, phosphatidylglycerophosphatase and protein-tyrosine phosphatase dephosphorylates PGP to form phosphatidylglycerol (PG). Last, cardiolipin synthase catalyzes the synthesis of cardiolipin by transferring a phosphatidyl group from a second CDP-diacylglycerol to PG. It requires a divalent metal cation cofactor. Newly synthesized cardiolipins undergo remodeling, a process carried out by the enzyme tafazzin. A mutated tafazzin gene disrupts this post-synthetic remodeling and causes Barth syndrome (BTHS), an X-linked human disease (PMID: 16973164). BTHS patients seem to lack acyl specificity and consequently, many potential cardiolipin species can exist (PMID: 16226238).

## Proteins
Phosphatidate cytidylyltransferase 2 (CDS2, O95674); Cardiolipin synthase (CRLS1, Q9UJA2); CDP-diacylglycerol--glycerol-3-phosphate 3-phosphatidyltransferase, mitochondrial (PGS1, Q32NB8); Glycerol-3-phosphate acyltransferase 1, mitochondrial (GPAM, Q9HCL2); Glycerol-3-phosphate dehydrogenase [NAD(+)], cytoplasmic (GPD1, P21695); Phosphatidylglycerophosphatase and protein-tyrosine phosphatase 1 (PTPMT1, Q8WUK0); 1-acyl-sn-glycerol-3-phosphate acyltransferase epsilon (AGPAT5, Q9NUQ2)

## Metabolites
CDP-DG(18:2(9Z,11Z)/i-22:0); CDP-DG(i-13:0/i-14:0); CL(i-13:0/i-14:0/18:2(9Z,11Z)/i-22:0); Coenzyme A; Cytidine monophosphate; Cytidine triphosphate; Dihydroxyacetone phosphate; Glycerol 3-phosphate; Hydrogen Ion; Isotetradecanoyl-CoA; Isotridecanoyl-CoA; LPA(i-13:0/0:0); NAD; NADH; PA(i-13:0/i-14:0); PG(i-13:0/i-14:0); PGP(i-13:0/i-14:0); Phosphate; Pyrophosphate; Water

## Reactions
1. NADH + Dihydroxyacetone phosphate + Hydrogen Ion => NAD + Glycerol 3-phosphate; enzyme: Glycerol-3-phosphate dehydrogenase [NAD(+)], cytoplasmic (GPD1)
2. Isotridecanoyl-CoA + Glycerol 3-phosphate => Coenzyme A + LPA(i-13:0/0:0); enzyme: Glycerol-3-phosphate acyltransferase 1, mitochondrial (GPAM)
3. LPA(i-13:0/0:0) + Isotetradecanoyl-CoA => Coenzyme A + PA(i-13:0/i-14:0); enzyme: 1-acyl-sn-glycerol-3-phosphate acyltransferase epsilon (AGPAT5)
4. Cytidine triphosphate + PA(i-13:0/i-14:0) => CDP-DG(i-13:0/i-14:0) + Pyrophosphate; enzyme: Phosphatidate cytidylyltransferase 2 (CDS2); EC 2.7.7.41
5. CDP-DG(i-13:0/i-14:0) + Glycerol 3-phosphate => Cytidine monophosphate + PGP(i-13:0/i-14:0); enzyme: CDP-diacylglycerol--glycerol-3-phosphate 3-phosphatidyltransferase, mitochondrial (PGS1); EC 2.7.8.5
6. Water + PGP(i-13:0/i-14:0) => Phosphate + PG(i-13:0/i-14:0); enzyme: Phosphatidylglycerophosphatase and protein-tyrosine phosphatase 1 (PTPMT1)
7. CDP-DG(18:2(9Z,11Z)/i-22:0) + PG(i-13:0/i-14:0) => Cytidine monophosphate + CL(i-13:0/i-14:0/18:2(9Z,11Z)/i-22:0); enzyme: Cardiolipin synthase (CRLS1)

## Linked pathways
Glycolysis via Dihydroxyacetone phosphate

## References
PMID 16678169, PMID 21173190, PMID 22409430, PMID 18238778, PMID 16460752, PMID 24549054, PMID 7772607, PMID 14702039, PMID 17974005